One subsystem of iCY1106 (Fxe/biomodels), a genome-scale metabolic model of an organism or community that the file does not name: 216 reactions.

Boundary reactions, extracellular, leaves the system: carboxylate; nitrile; heme a; urate;uric acid; Coproporphyrin I; Coumarin; 6-Thiourate; l-histidinol phosphate; l-histidinol; phosphoenolpyruvate; Biotin?; guanine; s-adenosyl-4-methylthio-2-oxobutanoate; chitin; N-Acetyl-D-glucosamine; N-formylkynurenine; raffinose; stachyose; glyoxylate; citrate; chitosan; acetate; acetaldehyde; acetylcholine; Epimelibiose; mannans; 1,3-beta-d-glucan; pyridoxine; nicotinamide; (r)-pantothenate; thiamin; melibiose; ammonia; sulfur; sulfite; mg icon; iron(2+); Urea; starch(n); sucrose; maltose; glycerol; d-mannose; Dextrin; myristate; Palmitic acid; hexadecenoate; octadecanoate; octadecenoate; linoleate; alpha-Linolenic acid; Icosanoic acid; Eicosenoic acid; 8,11,14-Icosatrienoate; arachidonic acid; c204(3); Eicosapentaenoic acid; Docosahexaenoic acid(DHA); c246(3); c245(3); Docosapentaenoic acid; c240; triacylglycerol; 1,2-Diacyl-sn-glycerol; 1-monoglycerides; myo-inositol; 2-Oxosuccinamate; oxaloacetate; d-fructose; D-ribose; (s)-lactate; ethanol; nicotinamide d-ribonucleoside;nicotinamide-beta-riboside; 2-oxoglutarate; carbon dioxide; d-galactose; Melibiitol; d-sorbitol; hydrogen peroxide; D-Arginine; 5-Guanidino-2-oxopentanoate; D-Ornithine; 5-Amino-2-oxopentanoic acid; gamma-l-glutamyl-l-cysteine; adenosine 5'-diphosphate; glutathione; Organic halide; Hydrogen halide; R-S-Glutathione; deoxyguanosine; thymidine; guanosine; inosine; uridine; xanthosine; 5-hydroxyisourate; 5-hydroxy-2-oxo-4-ureido-2,5-dihydro-1H imidazole-5-carboxylate; potassium; s-formylglutathione; formate; copper; sodium; vitamin b2;riboflavin; nicotinate d-ribonucleoside; diphosphate; 2-amino-4-hydroxy-6-(d-erythro-1,2,3-trihydroxypropyl)-7,8-dihydropteridine; (r)-5-diphosphomevalonate; isopentenyl diphosphate; 2-Bromoacetaldehyde; S-(Formylmethyl)glutathione; Hydrobromic acid; Aflatoxin B1-exo-8,9-epoxide; Aflatoxin B1exo-8,9-epoxide-GSH; Aldophosphamide; 4-Glutathionyl cyclophosphamide; Bromobenzene-2,3-oxide; 2,3-Dihydro-2-S-glutathionyl-3-hydroxy bromobenzene; Bromobenzene-3,4-oxide; 3,4-Dihydro-3-hydroxy-4-S-glutathionyl bromobenzene; Benzopyrene-4,5-oxide; 4,5-Dihydro-4-hydroxy-5-S-glutathionyl-benzopyrene; Benzopyrene-7,8-diol; 7,8-Dihydro-7-hydroxy-8-S-glutathionyl-benzopyrene; 2,2-Dichloroacetaldehyde; S-(2,2-Dichloro-1-hydroxy)ethyl glutathione; 1,2-Dibromoethane; Glutathione episulfonium ion; (1S,2R)-Naphthalene 1,2-oxide; (1R)-Glutathionyl-(2R)-hydroxy-1,2-dihydronaphthalene; (1S)-Hydroxy-(2S)-glutathionyl-1,2-dihydronaphthalene; Digalactosyl-diacylglycerol; 1,2-Diacyl-3-beta-D-galactosyl-sn-glycerol; choline; Sphingomyelin; choline phosphate; ceramides; Digalactosylceramide; Galactosylceramide; L-arabinose; cytidine; d-gluconate; nicotinamide d-ribonucleotide; (s)-malate; deoxyribose; 2'-deoxyguanosine 5'-phosphate; deoxythymidine 5'-phosphate; guanosine 5'-phosphate; IMP; uridine 5'-monophosphate; xanthosine 5'-phosphate.
Boundary reactions, extracellular, leaves the system: riboflavin-5-phosphate; nicotinate d-ribonucleotide; cytidine-5'-monophosphate; 6-phospho-d-gluconate; 2-amino-4-hydroxy-6-(erythro-1,2,3-trihydroxypropyl)-dihydropteridine triphosphate; succinate; Galactosylglycerol; Glycogen; gdp-mannose; 4-Nitrophenol; 4-Nitrophenyl phosphate; 1-alpha-D-Galactosyl-myo-inositol; adenine; Dihydrobiopterin; 5,6,7,8-tetrahydrobiopterin; lactose; D-xylose; phosphatidylcholine; phosphatidate; phosphatidylethanolamine; phosphatidylserine; phosphatidylamine; 1-acylglycerophosphocholine; udp-d-galactose; calcium; udpglucose; chitobiose; hydrogencarbonate; fumarate; x; adenosine 5'-monophosphate; d-glycerate; 2'-deoxyadenosine; adenosine 5'-triphosphate; Bis(4-hydroxyphenyl)methane; d-glucono-1,5-lactone 6-phosphate; 2'-deoxyadenosine 5'-phosphate; L-Rhamnose; (S)-Lactaldehyde.
Boundary reactions, extracellular, both ways: d-glucose; orthophosphate; oxygen; nitrate; sulfate; water; H+; l-glutamine; l-glutamate; L-methionine; l-aspartate; L-alanine; l-serine; l-leucine; l-arginine; l-asparagine; l-histidine; l-lysine; l-proline; l-valine; l-cysteine; l-phenylalanine; l-isoleucine; l-tyrosine; glycine; l-threonine; l-tryptophan.

Subsystem: exchange reaction